Nucleotide Salvage Pathway in an organism or community that the file does not name
Subsystem of MicrobacteriumCGR1_model (morganerobert/MEMOTE-scores-Microbacterium-sp.CGR1-Acidithiobacillus-ferroxidans), a genome-scale metabolic model of an organism or community that the file does not name. It holds 65 reactions and 34 genes.
The model file names no subsystems; reactions are grouped by the subsystem or pathway that their identifiers have in BiGG, VMH, KEGG or MetaCyc, so a group may be only a fragment of its pathway.

reaction | equation | compartment | EC | gene rule | PMID
Adenylate kinase | AMP + ATP <=> 2 ADP | cytosol | 2.7.4.3 | AKG07_08505 or AKG07_08505 | -
Adentylate kinase (GTP) | AMP + GTP <=> ADP + GDP | cytosol | 2.7.4.10, 2.7.4.4 | AKG07_08505 or AKG07_08505 | -
Adentylate kinase (ITP) | AMP + ITP <=> ADP + IDP | cytosol | - | AKG07_08505 or AKG07_08505 | -
Adenylate cyclase | ATP => CAMP + Diphosphate | cytosol | 4.6.1.1 | AKG07_06285 | -
3',5'-cyclic-nucleotide phosphodiesterase | CAMP + H2O => AMP + H+ | cytosol | 3.1.4.17, 3.1.4.53 | (AKG07_13735 or AKG07_02415) or AKG07_13735 | -
ADPribose diphosphatase | ADPribose + H2O => AMP + 2 H+ + Alpha-D-Ribose 5-phosphate | cytosol | 3.6.1.13 | AKG07_06430 | -
Cytosine deaminase | Cytosine + H2O + H+ <=> Ammonium + Uracil | cytosol | 3.5.4.1 | AKG07_16355 | -
deoxyuridine phosphorylase | Deoxyuridine + Phosphate <=> 2-Deoxy-D-ribose 1-phosphate + Uracil | cytosol | 2.4.2.1, 2.4.2.2, 2.4.2.3 | AKG07_06955 | -
Purine-nucleoside phosphorylase (Deoxyadenosine) | Deoxyadenosine + Phosphate <=> 2-Deoxy-D-ribose 1-phosphate + Adenine | cytosol | 2.4.2.1 | AKG07_06880 or AKG07_06880 | -
Purine-nucleoside phosphorylase (Deoxyguanosine) | Deoxyguanosine + Phosphate <=> 2-Deoxy-D-ribose 1-phosphate + Guanine | cytosol | 2.4.2.1, 2.4.2.4 | AKG07_06880 or AKG07_06880 | -
Purine-nucleoside phosphorylase (Deoxyinosine) | Deoxyinosine + Phosphate <=> 2-Deoxy-D-ribose 1-phosphate + Hypoxanthine | cytosol | 2.4.2.1, 2.4.2.4 | AKG07_06880 or AKG07_06880 | -
Thymidine phosphorylase | Phosphate + Thymidine <=> 2-Deoxy-D-ribose 1-phosphate + Thymine | cytosol | 2.4.2.2, 2.4.2.4 | AKG07_06955 or AKG07_06955 | -
Hypoxanthine phosphoribosyltransferase (Hypoxanthine) | Hypoxanthine + 5-Phospho-alpha-D-ribose 1-diphosphate => IMP + Diphosphate | cytosol | 2.4.2.8 | AKG07_15635 or AKG07_15635 | -
Purine-nucleoside phosphorylase (Inosine) | Inosine + Phosphate <=> Hypoxanthine + Alpha-D-Ribose 1-phosphate | cytosol | 2.4.2.1, 2.4.2.15 | AKG07_06880 or AKG07_06880 | -
Purine-nucleoside phosphorylase (Adenosine) | Adenosine + Phosphate <=> Adenine + Alpha-D-Ribose 1-phosphate | cytosol | 2.4.2.1 | AKG07_06880 or AKG07_06880 | -
Adenine phosphoribosyltransferase | Adenine + 5-Phospho-alpha-D-ribose 1-diphosphate => AMP + Diphosphate | cytosol | 2.4.2.7, 2.4.2.8 | AKG07_14875 or AKG07_14875 | -
Purine-nucleoside phosphorylase (Guanosine) | Guanosine + Phosphate <=> Guanine + Alpha-D-Ribose 1-phosphate | cytosol | 2.4.2.1, 2.4.2.15 | AKG07_06880 or AKG07_06880 | -
guanine phosphoribosyltransferase | Guanine + 5-Phospho-alpha-D-ribose 1-diphosphate => GMP + Diphosphate | cytosol | 2.4.2.22, 2.4.2.7, 2.4.2.8 | AKG07_15635 | -
Guanylate kinase (GMP:ATP) | ATP + GMP <=> ADP + GDP | cytosol | 2.7.4.8 | AKG07_04005 or AKG07_04005 | -
Purine-nucleoside phosphorylase (Xanthosine) | Phosphate + Xanthosine <=> Alpha-D-Ribose 1-phosphate + Xanthine | cytosol | 2.4.2.-, 2.4.2.1 | AKG07_06880 or AKG07_06880 | -
Uracil phosphoribosyltransferase | 5-Phospho-alpha-D-ribose 1-diphosphate + Uracil => Diphosphate + UMP | cytosol | 2.4.2.9 | (AKG07_04040 or AKG07_16350) or AKG07_16350 | -
UMP kinase | ATP + UMP <=> ADP + UDP | cytosol | 2.7.4.14, 2.7.4.22, 2.7.4.4 | (AKG07_03340 or AKG07_06395) or AKG07_06395 | -
Cytidine deaminase | Cytidine + H2O + H+ => Ammonium + Uridine | cytosol | 3.5.4.5 | AKG07_06960 or AKG07_06960 | -
Cytidylate kinase (CMP) | ATP + CMP <=> ADP + CDP | cytosol | 2.7.4.14, 2.7.4.25 | AKG07_06395 or AKG07_06395 | -
Nucleoside-diphosphate kinase (ATP:CDP) | ATP + CDP <=> ADP + CTP | cytosol | 2.7.4.6 | AKG07_05650 or AKG07_05650 | -
Nucleoside triphosphate pyrophosphorylase (ctp) | CTP + H2O => CMP + H+ + Diphosphate | cytosol | 3.6.1.65, 3.6.1.8, 3.6.1.9 | AKG07_00610 | -
Ribonucleoside-diphosphate reductase (CDP) | CDP + Reduced thioredoxin => DCDP + H2O + Oxidized thioredoxin | cytosol | 1.17.4.1 | (AKG07_10350 and AKG07_10360 and AKG07_14325) or (AKG07_10350 and AKG07_10360 and AKG07_12605) or (AKG07_10350 and AKG07_10360 and AKG07_03380) or (AKG07_10350 and AKG07_10360) | -
Cytidylate kinase (dCMP) | ATP + DCMP <=> ADP + DCDP | cytosol | 2.7.4.13, 2.7.4.14, 2.7.4.25 | AKG07_06395 or AKG07_06395 | -
Nucleoside-diphosphate kinase (ATP:dCDP) | ATP + DCDP <=> ADP + DCTP | cytosol | 2.7.4.6 | AKG07_05650 or AKG07_05650 | -
DCTP deaminase | DCTP + H2O + H+ => DUTP + Ammonium | cytosol | 3.5.4.13 | AKG07_11625 or AKG07_11625 | -
DUTP diphosphatase | DUTP + H2O => DUMP + H+ + Diphosphate | cytosol | 3.6.1.-, 3.6.1.23, 3.6.1.9 | AKG07_04400 or AKG07_04400 | -
Thymidylate synthase | DUMP + 5,10-Methylenetetrahydrofolate => 7,8-Dihydrofolate + DTMP | cytosol | 2.1.1.45 | AKG07_02570 | -
DTMP kinase | ATP + DTMP <=> ADP + DTDP | cytosol | 2.7.4.12, 2.7.4.13, 2.7.4.9 | AKG07_08000 | -
Nucleoside-diphosphate kinase (ATP:dTDP) | ATP + DTDP <=> ADP + DTTP | cytosol | 2.7.4.6 | AKG07_05650 or AKG07_05650 | -
Nucleoside triphosphate pyrophosphorylase (dttp) | DTTP + H2O => DTMP + H+ + Diphosphate | cytosol | 3.6.1.19, 3.6.1.9 | AKG07_00610 | -
Nucleoside-diphosphate kinase (ATP:dUDP) | ATP + DUDP <=> ADP + DUTP | cytosol | 2.7.4.6 | AKG07_05650 or AKG07_05650 | -
Nucleoside triphosphate pyrophosphorylase (dctp) | DCTP + H2O => DCMP + H+ + Diphosphate | cytosol | 3.6.1.12, 3.6.1.65, 3.6.1.9 | AKG07_00610 | -
ribonucleoside-diphosphate reductase (ADP) | ADP + Reduced thioredoxin <=> DADP + H2O + Oxidized thioredoxin | cytosol | 1.17.4.1 | (AKG07_10350 and AKG07_10360 and AKG07_14325) or (AKG07_10350 and AKG07_10360 and AKG07_12605) or (AKG07_10350 and AKG07_10360 and AKG07_03380) | -
deoxyadenylate kinase | ATP + DAMP <=> ADP + DADP | cytosol | 2.7.4.11, 2.7.4.13, 2.7.4.3 | AKG07_08505 | -
Nucleoside-diphosphate kinase (ATP:dADP) | ATP + DADP <=> ADP + DATP | cytosol | 2.7.4.6 | AKG07_05650 or AKG07_05650 | -
Nucleoside triphosphate pyrophosphorylase (datp) | DATP + H2O => DAMP + H+ + Diphosphate | cytosol | 3.6.1.19, 3.6.1.9 | AKG07_00610 | -
Deoxyadenosine deaminase | Deoxyadenosine + H2O + H+ => Deoxyinosine + Ammonium | cytosol | 3.5.4.4 | AKG07_06950 | -
deoxycytidine deaminase | Deoxycytidine + H2O + H+ => Deoxyuridine + Ammonium | cytosol | 3.5.4.5 | AKG07_06960 | -
deoxyuridine kinase (ATP:Deoxyuridine) | ATP + Deoxyuridine => ADP + DUMP + H+ | cytosol | 2.7.1.145, 2.7.1.21 | AKG07_08085 | -
GTP diphosphohydrolase | GTP + 2 H2O => GMP + 2 H+ + 2 Phosphate | cytosol | 3.6.1.5 | AKG07_04160 | -
Nucleoside-diphosphate kinase (ATP:GDP) | ATP + GDP <=> ADP + GTP | cytosol | 2.7.4.6 | AKG07_05650 or AKG07_05650 | -
Nucleoside-diphosphate kinase (ATP:UDP) | ATP + UDP <=> ADP + UTP | cytosol | 2.7.4.6 | AKG07_05650 or AKG07_05650 | -
Nucleoside triphosphate pyrophosphorylase (utp) | H2O + UTP => H+ + Diphosphate + UMP | cytosol | 3.6.1.8, 3.6.1.9 | AKG07_00610 | -
Nicotinate-nucleotide adenylyltransferase | ATP + H+ + Nicotinate D-ribonucleotide <=> Deamino-NAD+ + Diphosphate | cytosol | 2.7.7.1, 2.7.7.18 | AKG07_05600 or AKG07_05600 | -
5'-nucleotidase (AMP) | AMP + H2O => Adenosine + Phosphate | cytosol | 3.1.3.5 | AKG07_17065 | -
Adenosine deaminase | Adenosine + H2O + H+ => Inosine + Ammonium | cytosol | 3.5.4.4 | AKG07_06950 or AKG07_06950 | -
Nucleoside triphosphate pyrophosphorylase (ditp) | DITP + H2O => DIMP + H+ + Diphosphate | cytosol | 3.6.1.-, 3.6.1.66 | AKG07_06785 | -
Nucleoside triphosphate pyrophosphorylase (xtp) | H2O + XTP => H+ + Diphosphate + Xanthosine 5'-phosphate | cytosol | 3.6.1.-, 3.6.1.66 | AKG07_06785 | -
Nucleoside triphosphate pyrophosphorylase (gtp) | GTP + H2O => GMP + H+ + Diphosphate | cytosol | 3.6.1.-, 3.6.1.8, 3.6.1.9 | AKG07_00610 | -
Nucleoside triphosphate pyrophosphorylase (atp) | ATP + H2O => AMP + H+ + Diphosphate | cytosol | 3.6.1.8, 3.6.1.9 | AKG07_00610 | -
Nucleoside triphosphate pyrophosphorylase (itp) | H2O + ITP => H+ + IMP + Diphosphate | cytosol | 3.6.1.-, 3.6.1.8, 3.6.1.9 | AKG07_06785 | -
Nucleoside triphosphate tripolyhydrolase | GTP + H2O => Guanosine + Inorganic triphosphate | cytosol | - | AKG07_05355 or AKG07_05355 | -
3',5'-cyclic-nucleotide phosphodiesterase | 3',5'-Cyclic GMP + H2O => GMP + H+ | cytosol | 3.1.4.17, 3.1.4.35 | (AKG07_13735 or AKG07_02415) or AKG07_13735 | -
Ribonucleoside-diphosphate reductase (GDP) | GDP + Reduced thioredoxin => DGDP + H2O + Oxidized thioredoxin | cytosol | 1.17.4.1 | (AKG07_10350 and AKG07_10360 and AKG07_14325) or (AKG07_10350 and AKG07_10360 and AKG07_12605) or (AKG07_10350 and AKG07_10360 and AKG07_03380) or (AKG07_10350 and AKG07_10360) | -
Deoxyguanylate kinase (dGMP:ATP) | ATP + DGMP <=> ADP + DGDP | cytosol | 2.7.4.12, 2.7.4.13, 2.7.4.8 | AKG07_04005 or AKG07_04005 | -
Nucleoside-diphosphate kinase (ATP:dGDP) | ATP + DGDP <=> ADP + DGTP | cytosol | 2.7.4.6 | AKG07_05650 or AKG07_05650 | -
Nucleoside triphosphate pyrophosphorylase (dgtp) | DGTP + H2O => DGMP + H+ + Diphosphate | cytosol | 3.6.1.-, 3.6.1.19, 3.6.1.9 | AKG07_00610 | -
Nucleoside triphosphate tripolyhydrolase | DGTP + H2O => Deoxyguanosine + Inorganic triphosphate | cytosol | 3.1.5.1 | AKG07_05355 or AKG07_05355 | -
ribonucleoside-diphosphate reductase (UDP) | Reduced thioredoxin + UDP => DUDP + H2O + Oxidized thioredoxin | cytosol | 1.17.4.1 | (AKG07_10350 and AKG07_10360 and AKG07_14325) or (AKG07_10350 and AKG07_10360 and AKG07_12605) or (AKG07_10350 and AKG07_10360 and AKG07_03380) | -
thymidine kinase (ATP:thymidine) | ATP + Thymidine => ADP + DTMP + H+ | cytosol | 2.7.1.145, 2.7.1.21 | AKG07_08085 | -